# De Novo Triacylglycerol Biosynthesis TG(22:1(13Z)/15:0/20:5(5Z,8Z,11Z,14Z,17Z)) (PW157624)

Organism: Bos taurus
Category: Metabolic
Propagated by homology from PW024299

## Description
A triglyceride (TG, triacylglycerol, TAG, or triacylglyceride) is an ester derived from glycerol and three fatty acids. Triglycerides are the main constituents of body fat in humans and other animals, as well as vegetable fat. They are also present in the blood to enable the bidirectional transference of adipose fat and blood glucose from the liver, and are a major component of human skin oils. (Wikipedia) De novo biosynthesis of triglycerides is also known as the phosphatidic acid pathway, and it is mainly associated with the liver and adipose tissue. All membrane-localized enzymes are coloured dark green in the image. First, dihydroxyacetone phosphate (or glycerone phosphate) from glycolysis is used by the cytosolic enzyme glycerol-3-phosphate dehydrogenase [NAD(+)] to synthesize sn-glycerol 3-phosphate. Second, the mitochondrial outer membrane enzyme glycerol-3-phosphate acyltransferase esterifies an acyl-group to the sn-1 position of sn-glycerol 3-phosphate to form 1-acyl-sn-glycerol 3-phosphate (lysophosphatidic acid or LPA). The next three steps are localized to the endoplasmic reticulum membrane. The enzyme 1-acyl-sn-glycerol-3-phosphate acyltransferase converts LPA into phosphatidic acid (1,2-diacyl-sn-glycerol 3-phosphate) by esterifying an acyl-group to the sn-2 position of the glycerol backbone. Next, magnesium-dependent phosphatidate phosphatase catalyzes the conversion of phosphatidic acid into diacylglycerol. Last, the enzyme diacylglycerol O-acyltransferase synthesizes triacylglycerol from diacylglycerol and a fatty acyl-CoA.

## Reactions among these elements
1. Dihydroxyacetone phosphate + NADH => Glycerol 3-phosphate + NAD; catalyst: Glycerol-3-phosphate dehydrogenase [NAD(+)], cytoplasmic (GPD1)
2. Erucoyl-CoA + Glycerol 3-phosphate => Coenzyme A + LysoPA(22:1(13Z)/0:0); catalyst: Glycerol-3-phosphate acyltransferase (GNPAT)
3. LysoPA(22:1(13Z)/0:0) + Pentadecanoyl-CoA => Coenzyme A + PA(22:1(13Z)/15:0); catalyst: 1-Acyl-sn-glycerol-3-phosphate acyltransferase
4. PA(22:1(13Z)/15:0) + Water => DG(22:1(13Z)/15:0/0:0) + Phosphate; catalyst: Phosphatidate phosphatase
5. DG(22:1(13Z)/15:0/0:0) + Eicosapentaenoyl-CoA => TG(22:1(13Z)/15:0/20:5(5Z,8Z,11Z,14Z,17Z)) + Coenzyme A; catalyst: Diacylglycerol O-acyltransferase

## Proteins
Glycerol-3-phosphate dehydrogenase [NAD(+)], cytoplasmic (GPD1, Q5EA88)

## Metabolites
Coenzyme A; DG(22:1(13Z)/15:0/0:0); Dihydroxyacetone phosphate; Eicosapentaenoyl-CoA; Erucoyl-CoA; Glycerol 3-phosphate; Hydrogen Ion; LysoPA(22:1(13Z)/0:0); NAD; NADH; PA(22:1(13Z)/15:0); Pentadecanoyl-CoA; Phosphate; TG(22:1(13Z)/15:0/20:5(5Z,8Z,11Z,14Z,17Z)); Water